Selenoamino acid metabolism in Staphylococcus lugdunensis M23590
Subsystem of AGORA2 Staphylococcus lugdunensis M23590, a genome-scale metabolic model of Staphylococcus lugdunensis M23590, version 2.01. It holds 4 reactions and 8 genes.

1. Cystathionine Gamma-Lyase (HMR_7137), EC 4.4.1.1
   H2O + selenomethionine ⇌ 2-Oxobutanoate + Methaneselenol + Ammonium  (cytosol)
   Genes: 525377.3.2118.peg
   KEGG R04770

2. Se-Adenosylselenohomocysteine Hydrolase (SEAHCYSHYD), EC 3.3.1.1
   H2O + Se-Adenosylselenohomocysteine → Adenosine + Selenohomocysteine  (cytosol)
   Genes: WP_002461384.1
   MetaNetX MNXR4794

3. Selanocystathionine Beta-Synthase (SELCYSTS), EC 4.2.1.22
   Selenohomocysteine + L-serine → H2O + Selenocystathionine  (cytosol)
   Genes: HMPREF0790_RS10575
   MetaNetX MNXR4803

4. selenocysteine synthase (SELCYSS), EC 2.9.1.1
   Selenophosphate + L-Seryl-tRNA(Sec) → H+ + phosphate + L-Selenocysteinyl-tRNA(Sec)  (cytosol)
   Genes: AL499_RS04515 [WP_002479324.1] or HMPREF0790_RS04775 or WP_002460353.1 or WP_037543288.1 or AL499_RS06275 [WP_002492156.1]

Genes: 525377.3.2118.peg, WP_002461384.1, AL499_RS04515, HMPREF0790_RS04775, WP_002460353.1, WP_037543288.1, AL499_RS06275, HMPREF0790_RS10575